One subsystem of AGORA2 Escherichia coli 8 0566, a genome-scale metabolic model of Escherichia coli 8 0566, version 2.01: 27 reactions and 17 genes.

reaction | equation | compartment | EC | gene rule | PMID
oxidoreductase | 2-Octaprenyl-3-methyl-6-methoxy-1,4-benzoquinone + NADPH + O2 -> H2O + NADP+ + 2-Octaprenyl-3-methyl-5-hydroxy-6-methoxy-1,4-benzoquinone | cytosol | 1.14.13.- | 1005462.3.697_16.peg | -
3-demethylubiquinone-9 3-o-methyltransferase | S-Adenosyl-L-methionine + 2-Octaprenyl-3-methyl-5-hydroxy-6-methoxy-1,4-benzoquinone <-> S-Adenosyl-L-homocysteine + Ubiquinone-8 | cytosol | 2.1.1.64 | 1005462.3.2276_11.peg or 1005462.3.2276_11.peg | -
S-adenosylmethione,2-demthylmenaquinone methyltransferase (menaquinone 7) | S-Adenosyl-L-homocysteine + Menaquinol 7 + NADP+ -> 2-Demethylmenaquinone 7 + S-Adenosyl-L-methionine + NADPH | cytosol | - | - | -
1,4-dihydroxy-2-naphthoate polyprenyltransferase | 2-Demethylmenaquinone 7 + CO2 + NADH + Diphosphate -> 1,4-Dihydroxy-2-naphthoate + all-trans-Heptaprenyl diphosphate + NAD+ | cytosol | 2.5.1.74 | - | -
1,4-dihydroxy-2-naphthoate octaprenyltransferase | 1,4-Dihydroxy-2-naphthoate + all-trans-Octaprenyl diphosphate -> 2-Demethylmenaquinone 8 + CO2 + H+ + Diphosphate | cytosol | - | 1005462.3.4141.peg | -
S-adenosylmethione:2-demthylmenaquinone methyltransferase (menaquinone 8) | 2-Demethylmenaquinone 8 + S-Adenosyl-L-methionine <-> S-Adenosyl-L-homocysteine + H+ + Menaquinone 8 | cytosol | - | 1005462.3.4038.peg | -
1,4-dihydroxy-2-naphthoate octaprenyltransferase | 1,4-Dihydroxy-2-naphthoate + H+ + all-trans-Octaprenyl diphosphate -> 2-Demethylmenaquinol 8 + CO2 + Diphosphate | cytosol | 2.5.1.74 | - | -
S-adenosylmethione:2-demthylmenaquinole methyltransferase (menaquinone 8) | 2-Demethylmenaquinol 8 + S-Adenosyl-L-methionine -> S-Adenosyl-L-homocysteine + H+ + Menaquinol 8 | cytosol | 2.1.1.163 | - | -
3-Dimethylubiquinonol 3-methyltransferase | 2-Octaprenyl-3-methyl-5-hydroxy-6-methoxy-1,4-benzoquinol + S-Adenosyl-L-methionine -> S-Adenosyl-L-homocysteine + H+ + Ubiquinol-8 | cytosol | 2.1.1.64 | - | -
2-octaprenyl-6-hydroxyphenol methylase | 2-Octaprenyl-6-hydroxyphenol + S-Adenosyl-L-methionine -> 2-Octaprenyl-6-methoxyphenol + S-Adenosyl-L-homocysteine + H+ | cytosol | 2.1.1.222, 2.1.1.64 | 1005462.3.2276_11.peg or 1005462.3.2276_11.peg | -
2-octaprenyl-6-methoxyphenol hydroxylase | 2-Octaprenyl-6-methoxyphenol + O2 -> 2-Octaprenyl-6-methoxy-1,4-benzoquinone + H2O | cytosol | 1.14.13.- | 1005462.3.3054.peg | -
2-octaprenyl-6-methoxyphenol hydroxylase (anaerobic) | 2-Octaprenyl-6-methoxyphenol + 2 ATP + 3 H2O + NAD+ -> 2-Octaprenyl-6-methoxy-1,4-benzoquinol + 2 ADP + 3 H+ + NADH + 2 phosphate | cytosol | 1.14.13.- | - | -
2-Octaprenyl-6-methoxy-benzoquinol methylase | 2-Octaprenyl-6-methoxy-1,4-benzoquinol + S-Adenosyl-L-methionine -> 2-Octaprenyl-3-methyl-6-methoxy- 1,4-benzoquinol + S-Adenosyl-L-homocysteine + H+ | cytosol | 2.1.1.201 | - | -
2-Octaprenyl-3-methyl-6-methoxy-1,4-benzoquinol hydroxylase (anaerobic) | 2-Octaprenyl-3-methyl-6-methoxy- 1,4-benzoquinol + 2 ATP + 3 H2O + NAD+ -> 2-Octaprenyl-3-methyl-5-hydroxy-6-methoxy-1,4-benzoquinol + 2 ADP + 3 H+ + NADH + 2 phosphate | cytosol | 1.14.13.- | - | -
Chorismate pyruvate lyase | chorismate -> 4-hydroxybenzoate + Pyruvate | cytosol | 4.1.3.40 | 1005462.3.4249_1.peg | -
Hydroxybenzoate octaprenyltransferase | 4-hydroxybenzoate + all-trans-Octaprenyl diphosphate -> 3-Octaprenyl-4-hydroxybenzoate + Diphosphate | cytosol | 2.5.1.39 | 1005462.3.4250_4.peg | -
Octaprenyl-hydroxybenzoate decarboxylase | 3-Octaprenyl-4-hydroxybenzoate + H+ -> 2-Octaprenylphenol + CO2 | cytosol | 4.1.1.- | 1005462.3.4046_6.peg | -
2-Octaprenylphenol hydroxylase (anaerobic) | 2-Octaprenylphenol + 2 ATP + 3 H2O + NAD+ -> 2-Octaprenyl-6-hydroxyphenol + 2 ADP + 3 H+ + NADH + 2 phosphate | cytosol | - | - | -
2 succinyl 6 hydroxy 2 4 cyclohexadiene 1 carboxylate synthase | 2-Oxoglutarate + H+ + Isochorismate <-> 2-Succinyl-6-hydroxy-2,4-cyclohexadiene-1-carboxylate + CO2 + Pyruvate | cytosol | 4.2.99.20, 2.2.1.9 | - | -
O-succinylbenzoate-CoA synthase | 2-Succinyl-6-hydroxy-2,4-cyclohexadiene-1-carboxylate -> H2O + o-Succinylbenzoate | cytosol | 4.2.1.- | 1005462.3.2308.peg | -
o-succinylbenzoate-CoA ligase | ATP + CoA + o-Succinylbenzoate -> AMP + Diphosphate + O-Succinylbenzoyl-CoA | cytosol | 6.2.1.26 | 1005462.3.2307.peg | -
1,4-dihydroxy-2-naphthoyl-CoA synthase | H+ + O-Succinylbenzoyl-CoA -> 1,4-Dihydroxy-2-naphthoyl-CoA + H2O | cytosol | - | BE82_RS10775 | -
1,4-dihydroxy-2-naphthoyl-CoA hydrolase | 1,4-Dihydroxy-2-naphthoyl-CoA + H2O -> CoA + 1,4-Dihydroxy-2-naphthoate + H+ | cytosol | - | 1005462.3.1703.peg | -
naphthoate synthase | O-Succinylbenzoyl-CoA -> CoA + 1,4-Dihydroxy-2-naphthoate | cytosol | 4.1.3.36 | 1005462.3.2309.peg | -
isochorismate synthase | chorismate <-> Isochorismate | cytosol | 5.4.99.6 | 1005462.3.625.peg or 1005462.3.2312.peg | -
2-succinyl-5-enolpyruvyl-6-hydroxy-3-cyclohexene-1-carboxylic-acid synthase | 2-Oxoglutarate + H+ + Isochorismate -> 2-Succinyl-5-enolpyruvyl-6-hydroxy-3-cyclohexene-1-carboxylate + CO2 | cytosol | 2.2.1.9 | 1005462.3.2311.peg | -
2-succinyl-6-hydroxy-2,4-cyclohexadiene-1-carboxylate synthase | 2-Succinyl-5-enolpyruvyl-6-hydroxy-3-cyclohexene-1-carboxylate -> 2-Succinyl-6-hydroxy-2,4-cyclohexadiene-1-carboxylate + Pyruvate | cytosol | 4.2.99.20 | 1005462.3.2310.peg | -

Genes: 1005462.3.697_16.peg, 1005462.3.3054.peg, 1005462.3.4038.peg, 1005462.3.4249_1.peg, 1005462.3.4141.peg, BE82_RS10775, 1005462.3.2276_11.peg, 1005462.3.4250_4.peg, 1005462.3.625.peg, 1005462.3.2312.peg, 1005462.3.1703.peg, 1005462.3.2309.peg, 1005462.3.4046_6.peg, 1005462.3.2311.peg, 1005462.3.2310.peg, 1005462.3.2307.peg, 1005462.3.2308.peg

Subsystem: Ubiquinone and other terpenoid-quinone biosynthesis